Arginine and proline metabolism - Corynebacterium pseudotuberculosis 3/99-5
KEGG pathway cpl00330
Organism: Corynebacterium pseudotuberculosis 3/99-5 (Prokaryotes > Bacteria > Actinomycetota > Corynebacterium)
Derived from the reference map by orthology, which does not show that the pathway is active here.
Class: Metabolism > Amino acid metabolism

Proline biosynthesis, glutamate => proline (module M00015, complete in this genome)
1. L-Glutamate => L-Glutamyl 5-phosphate. ATP + L-Glutamate <=> ADP + L-Glutamyl 5-phosphate (R00239, EC 2.7.2.11). Catalysed by glutamate 5-kinase: proB (Cp3995_1623).
2. L-Glutamyl 5-phosphate => L-Glutamate 5-semialdehyde. L-Glutamate 5-semialdehyde + Orthophosphate + NADP+ <=> L-Glutamyl 5-phosphate + NADPH + H+ (R03313, EC 1.2.1.41). Catalysed by glutamate-5-semialdehyde dehydrogenase: proA (Cp3995_1619).
3. L-Glutamate 5-semialdehyde <=> (S)-1-Pyrroline-5-carboxylate. L-Glutamate 5-semialdehyde <=> (S)-1-Pyrroline-5-carboxylate + H2O (R03314). Non-enzymatic.
4. (S)-1-Pyrroline-5-carboxylate <=> L-Proline. L-Proline + NADP+ <=> (S)-1-Pyrroline-5-carboxylate + NADPH + H+ (R01251, EC 1.5.1.2). Catalysed by pyrroline-5-carboxylate reductase: proC (Cp3995_0266).

Further reactions
* (S)-1-Pyrroline-5-carboxylate <=> L-Proline. L-Proline + NAD+ <=> (S)-1-Pyrroline-5-carboxylate + NADH + H+ (R01248, EC 1.5.1.2). Catalysed by pyrroline-5-carboxylate reductase: proC.
* L-1-Pyrroline-3-hydroxy-5-carboxylate => Hydroxyproline. Hydroxyproline + NAD+ <=> L-1-Pyrroline-3-hydroxy-5-carboxylate + NADH + H+ (R03291, EC 1.5.1.2). Catalysed by pyrroline-5-carboxylate reductase: proC.
* L-1-Pyrroline-3-hydroxy-5-carboxylate => Hydroxyproline. Hydroxyproline + NADP+ <=> L-1-Pyrroline-3-hydroxy-5-carboxylate + NADPH + H+ (R03293, EC 1.5.1.2). Catalysed by pyrroline-5-carboxylate reductase: proC.
* Peptide => L-Proline. Peptide + H2O <=> L-Proline + Peptide (R00135, EC 3.4.11.5). Catalysed by proline iminopeptidase: pip (Cp3995_0707).

Modules complete in this genome
* Proline biosynthesis, glutamate => proline (M00015)
